# Cardiolipin Biosynthesis CL(10:0/12:0/22:0/25:0) (SMP0176658, PW178350)

Organism: Homo sapiens
Category: Metabolic

## Reactions among these elements
1. Dihydroxyacetone phosphate + NADH => Glycerol 3-phosphate + NAD; catalyst: Glycerol-3-phosphate dehydrogenase [NAD(+)], cytoplasmic (GPD1)
2. Decanoyl-CoA + Glycerol 3-phosphate => Coenzyme A + LysoPA(10:0/0:0); catalyst: Glycerol-3-phosphate acyltransferase (GPAM), glycerol-3-phosphate acyltransferase
3. LysoPA(10:0/0:0) + Lauroyl-CoA => Coenzyme A + PA(10:0/12:0); catalyst: 1-Acyl-sn-glycerol-3-phosphate acyltransferase epsilon

## Proteins
Glycerol-3-phosphate dehydrogenase [NAD(+)], cytoplasmic (GPD1, P21695); 1-Acyl-sn-glycerol-3-phosphate acyltransferase epsilon (AGPAT5, Q9NUQ2); Phosphatidate cytidylyltransferase 2 (CDS2, O95674); CDP-diacylglycerol--glycerol-3-phosphate 3-phosphatidyltransferase, mitochondrial (PGS1, Q32NB8); Phosphatidylglycerophosphatase and protein-tyrosine phosphatase 1 (PTPMT1, Q8WUK0); Cardiolipin synthase (CRLS1, Q9UJA2); Glycerol-3-phosphate acyltransferase

## Genes in the diagram
GPAM

## Metabolites
CDP-DG(10:0/12:0); CDP-DG(22:0/25:0); Coenzyme A; Cytidine monophosphate; Cytidine triphosphate; Decanoyl-CoA; Dihydroxyacetone phosphate; Glycerol 3-phosphate; Hydrogen Ion; Lauroyl-CoA; LysoPA(10:0/0:0); NAD; NADH; PA(10:0/12:0); PG(16:0/16:0); PGP(10:0/12:0); Phosphate; Pyrophosphate; Water

## Summary
Cardiolipin (CL) is an important component of the inner mitochondrial membrane where it constitutes about 20% of the total lipid composition. It is essential for the optimal function of numerous enzymes that are involved in mitochondrial energy metabolism (Wikipedia). Cardiolipin biosynthesis occurs mainly in the mitochondria, but there also exists an alternative synthesis route for CDP-diacylglycerol that takes place in the endoplasmic reticulum. This second route may supplement this pathway. All membrane-localized enzymes are coloured dark green in the image. First, dihydroxyacetone phosphate (or glycerone phosphate) from glycolysis is used by the cytosolic enzyme glycerol-3-phosphate dehydrogenase [NAD(+)] to synthesize sn-glycerol 3-phosphate. Second, the mitochondrial outer membrane enzyme glycerol-3-phosphate acyltransferase esterifies an acyl-group to the sn-1 position of sn-glycerol 3-phosphate to form 1-acyl-sn-glycerol 3-phosphate (lysophosphatidic acid or LPA). Third, the enzyme 1-acyl-sn-glycerol-3-phosphate acyltransferase converts LPA into phosphatidic acid (PA or 1,2-diacyl-sn-glycerol 3-phosphate) by esterifying an acyl-group to the sn-2 position of the glycerol backbone. PA is then transferred to the inner mitochondrial membrane to continue cardiolipin synthesis. Fourth, magnesium-dependent phosphatidate cytidylyltransferase catalyzes the conversion of PA into CDP-diacylglycerol. Fifth, CDP-diacylglycerol--glycerol-3-phosphate 3-phosphatidyltransferase synthesizes phosphatidylglycerophosphate (PGP). Sixth, phosphatidylglycerophosphatase and protein-tyrosine phosphatase dephosphorylates PGP to form phosphatidylglycerol (PG). Last, cardiolipin synthase catalyzes the synthesis of cardiolipin by transferring a phosphatidyl group from a second CDP-diacylglycerol to PG. It requires a divalent metal cation cofactor.

## References
PMID 16678169, PMID 21173190, PMID 22409430, PMID 16460752, PMID 24549054, PMID 7772607, PMID 14702039, PMID 17974005